400946.13 (emmamglass/ProbioticsAndWomensHealth): Cysteine and methionine metabolism
Organism: Wohlfahrtiimonas chitiniclastica
22 reactions and 22 genes.
The model file names no subsystems; reactions are grouped by the subsystem or pathway that their identifiers have in BiGG, VMH, KEGG or MetaCyc, so a group may be only a fragment of its pathway.
Gene identifiers with a prefix, such as frx:F7310_00590, appear to be sequence matches in KEGG and can belong to other species.

1. 3-Mercaptopyruvate:cyanide sulfurtransferase, EC 2.8.1.2
   Mercaptopyruvate + Sulfite ⇌ Pyruvate + H2S2O3  (cytosol)
   Genes: frx:F7310_00590 or bpt:Bpet3067

2. L-Cystine L-Cysteine-Lyase (Deaminating), EC 4.4.1.1, 4.4.1.8
   L-Cystine + H2O ⇌ Thiocysteine + NH3 + Pyruvate  (cytosol)
   Genes: fno:Fnod_0217 or lri:NCTC12151_00083

3. Beta-cystathionase, EC 4.4.1.8
   (2R)-2-azaniumyl-4-{[(2R)-2-azaniumyl-2-carboxylatoethyl]sulfanyl}butanoate + H2O → NH3 + Pyruvate + Homocysteine  (cytosol)
   Genes: fno:Fnod_0217 or lri:NCTC12151_00083

4. 5-Methyltetrahydrofolate:L-homocysteine S-methyltransferase, EC 2.1.1.13
   5-Methyltetrahydrofolate + Homocysteine ⇌ L-Methionine + Tetrahydrofolate  (cytosol)
   Genes: daa:AKL17_2636

5. Methionine Adenosyltransferase, EC 2.5.1.6
   L-Methionine + H2O + ATP → Phosphate + PPi + S-Adenosyl-L-methionine + H+  (cytosol)
   Genes: ncu:F0U83_01505

6. Adenosylmethionine Decarboxylase, EC 4.1.1.50
   S-Adenosyl-L-methionine + H+ → S-Adenosylmethioninamine + CO2  (cytosol)
   Genes: azr:CJ010_24200

7. Putrescine Aminopropyltransferase, EC 2.5.1.16
   Putrescine + S-Adenosylmethioninamine ⇌ H+ + 5-Methylthioadenosine + Spermidine  (cytosol)
   Genes: vit:ADP71_00200

8. S-Adenosylmethioninamine:Spermidine 3-Aminopropyltransferase, EC 2.5.1.16, 2.5.1.22
   Spermine + H+ + 5-Methylthioadenosine ⇌ Spermidine + S-Adenosylmethioninamine  (cytosol)
   Genes: vit:ADP71_00200

9. 5'-methylthioadenosine nucleosidase, EC 3.2.2.16, 3.2.2.9
   H2O + 5-Methylthioadenosine ⇌ 5-Methylthio-D-ribose + Adenine  (cytosol)
   Genes: eio:H9L01_08455

10. S-Methyl-5'-Thioadenosine:Phosphate S-Methyl-5-Thio-Alpha-D-Ribosyl-Transferase, EC 2.4.2.28
   methylthioribose-1-phosphate + Adenine → Phosphate + 5-Methylthioadenosine  (cytosol)
   Genes: thep:DYI95_005460

11. S-Adenosyl-L-homocysteine homocysteinylribohydrolase, EC 3.2.2.9
   H2O + S-Adenosyl-homocysteine ⇌ S-Ribosylhomocysteine + Adenine  (cytosol)
   Genes: eio:H9L01_08455

12. S-(5-deoxy-D-ribos-5-yl)-L-homocysteine homocysteine-lyase[(4S)-4,5-dihydroxypentan-2,3-dione-forming], EC 4.4.1.21
   S-Ribosylhomocysteine → N-(3-Oxododecanoyl)homoserine lactone + Homocysteine  (cytosol)
   Genes: ldn:H9L06_10150

13. 5-Methyltetrahydropteroyltriglutamate---Homocysteine S-Methyltransferase, EC 2.1.1.14
   Homocysteine + 5-Methyltetrahydropteroyltri-L-glutamate → L-Methionine + Tetrahydropteroyltri-L-glutamate  (cytosol)
   Genes: ajn:BVL33_09755

14. 2-keto-4-methylthiobutyrate transamination, EC 2.6.1.5, 2.6.1.57
   4-methylthio 2-oxobutyrate + L-Glutamate ⇌ 2-Oxoglutarate + L-Methionine  (cytosol)
   Genes: ofo:BRW83_1056

15. DNA (cytosine-5-)-methyltransferase, EC 2.1.1.37
   DNA cytosine + S-Adenosyl-L-methionine ⇌ DNA 5-methylcytosine + S-Adenosyl-homocysteine + H+  (cytosol)
   Genes: dsw:QR90_05065

16. 2-hydroxy-3-keto-5-methylthiopentenyl-1-phosphate phophatase, EC 3.1.3.77, 3.1.3.87
   2-Hydroxy-3-keto-5-methylthiopentenyl-1-phosphate + H2O → 1,2-dihydroxy-3-keto-5-methylthiopentene + Phosphate  (cytosol)
   Genes: gap:GAPWK_0243

17. Serine Acetyltransferase, EC 2.3.1.30
   Acetyl-CoA + L-Serine ⇌ CoA + O-Acetyl-L-serine  (cytosol)
   Genes: mhz:Metho_0595 or axe:P40_17190

18. Cysteine Synthase, EC 2.5.1.47, 2.5.1.65
   H2S + O-Acetyl-L-serine → Acetate + L-Cysteine  (cytosol)
   Genes: pfla:Pflav_073950 or epo:Epro_0698

19. L-Cysteine Hydrogen-Sulfide-Lyase (Deaminating; Pyruvate-Forming), EC 4.1.99.1, 4.4.1.1, 4.4.1.28
   H2O + L-Cysteine → NH3 + Pyruvate + H+ + H2S  (cytosol)
   Genes: fno:Fnod_0217 or lri:NCTC12151_00083 or mvu:Metvu_0638

20. O-Acetyl-L-Homoserine:Hydrogen Sulfide S-(3-Amino-3-Carboxypropyl)Transferase, EC 2.5.1.49, 4.2.99.10
   H2S + O-Acetyl-L-homoserine → Acetate + Homocysteine  (cytosol)
   Genes: ntr:B0W44_05505

21. Homoserine O-Succinyltransferase, EC 2.3.1.46
   Succinyl-CoA + L-Homoserine → O-Succinyl-L-homoserine + CoA  (cytosol)
   Genes: awo:Awo_c05980

22. Acetyl-CoA:L-homoserine O-acetyltransferase, EC 2.3.1.31
   Acetyl-CoA + L-Homoserine → CoA + O-Acetyl-L-homoserine  (cytosol)
   Genes: awo:Awo_c05980